Glycine, serine and threonine metabolism - Mycobacterium sp. JS623
KEGG pathway msa00260
Organism: Mycobacterium sp. JS623 (Prokaryotes > Bacteria > Actinomycetota > Mycobacterium)
Genes are placed on KEGG's reference pathway by orthology. The organism may not use every step.
Class: Metabolism > Amino acid metabolism

Serine is derived from 3-phospho-D-glycerate, an intermediate of glycolysis, and glycine is derived from serine. Threonine is an essential amino acid, which animals cannot synthesize. In bacteria and plants, threonine is derived from aspartate.

## Threonine biosynthesis, aspartate => homoserine => threonine (module M00018, complete in this genome)
(1) L-Aspartate => 4-Phospho-L-aspartate. ATP + L-Aspartate <=> ADP + 4-Phospho-L-aspartate (R00480, EC 2.7.2.4). Catalysed by aspartate kinase: Mycsm_06037.
(2) 4-Phospho-L-aspartate => L-Aspartate 4-semialdehyde. L-Aspartate 4-semialdehyde + Orthophosphate + NADP+ <=> 4-Phospho-L-aspartate + NADPH + H+ (R02291, EC 1.2.1.11). Catalysed by aspartate-semialdehyde dehydrogenase: Mycsm_06036.
(3) L-Aspartate 4-semialdehyde <=> L-Homoserine. L-Homoserine + NAD+ <=> L-Aspartate 4-semialdehyde + NADH + H+ (R01773, EC 1.1.1.3). Catalysed by homoserine dehydrogenase: Mycsm_04729. Alternatively: L-Homoserine + NADP+ <=> L-Aspartate 4-semialdehyde + NADPH + H+ (R01775, EC 1.1.1.3). Catalysed by homoserine dehydrogenase: Mycsm_04729.
(4) L-Homoserine => O-Phospho-L-homoserine. ATP + L-Homoserine <=> ADP + O-Phospho-L-homoserine (R01771, EC 2.7.1.39). Catalysed by homoserine kinase: Mycsm_04727.
(5) O-Phospho-L-homoserine => L-Threonine. O-Phospho-L-homoserine + H2O <=> L-Threonine + Orthophosphate (R01466, EC 4.2.3.1). Catalysed by threonine synthase: Mycsm_04728.

## Serine biosynthesis, glycerate-3P => serine (module M00020, complete in this genome)
(1) 3-Phospho-D-glycerate <=> 3-Phosphonooxypyruvate. 3-Phospho-D-glycerate + NAD+ <=> 3-Phosphonooxypyruvate + NADH + H+ (R01513, EC 1.1.1.95). Catalysed by D-3-phosphoglycerate dehydrogenase / 2-oxoglutarate reductase: Mycsm_02247, Mycsm_01043.
(2) 3-Phosphonooxypyruvate <=> O-Phospho-L-serine. O-Phospho-L-serine + 2-Oxoglutarate <=> 3-Phosphonooxypyruvate + L-Glutamate (R04173, EC 2.6.1.52). Catalysed by phosphoserine aminotransferase: Mycsm_05452.
(3) O-Phospho-L-serine => L-Serine. O-Phospho-L-serine + H2O <=> L-Serine + Orthophosphate (R00582, EC 3.1.3.3). Catalysed by phosphoserine phosphatase: Mycsm_02186.

## Betaine biosynthesis, choline => betaine (module M00555, complete in this genome)
(1) Choline => Betaine aldehyde. Choline + Acceptor <=> Betaine aldehyde + Reduced acceptor (R01025, EC 1.1.99.1). Catalysed by choline dehydrogenase: Mycsm_03755.
(2) Betaine aldehyde => Betaine. Betaine aldehyde + NAD+ + H2O <=> Betaine + NADH + 2 H+ (R02565, EC 1.2.1.8). Catalysed by betaine-aldehyde dehydrogenase: Mycsm_02725, Mycsm_03747, Mycsm_01197. Alternatively: Betaine aldehyde + NADP+ + H2O <=> Betaine + NADPH + 2 H+ (R02566, EC 1.2.1.8). Catalysed by betaine-aldehyde dehydrogenase: Mycsm_02725, Mycsm_03747, Mycsm_01197.

## Glycine cleavage system (module M00621, complete in this genome)
(1) Glycine + Lipoylprotein <=> [Protein]-S8-aminomethyldihydrolipoyllysine + CO2 (R03425, EC 1.4.4.2). Catalysed by glycine cleavage system P protein (glycine dehydrogenase): Mycsm_03265.
(2) [Protein]-S8-aminomethyldihydrolipoyllysine + Tetrahydrofolate <=> Dihydrolipoylprotein + 5,10-Methylenetetrahydrofolate + Ammonia (R04125, EC 2.1.2.10). Catalysed by glycine cleavage system T protein (aminomethyltransferase): Mycsm_03914.
(3) Dihydrolipoylprotein => Lipoylprotein. Dihydrolipoylprotein + NAD+ <=> Lipoylprotein + NADH + H+ (R03815, EC 1.8.1.4). Catalysed by dihydrolipoyl dehydrogenase: Mycsm_00516, Mycsm_01826, Mycsm_03597.
(4) From the substrate of step 2: Glycine + Tetrahydrofolate => Ammonia + 5,10-Methylenetetrahydrofolate. Glycine + Tetrahydrofolate + NAD+ <=> 5,10-Methylenetetrahydrofolate + Ammonia + CO2 + NADH + H+ (R01221, EC 1.4.1.27). Catalysed by glycine cleavage system P protein (glycine dehydrogenase): Mycsm_03265; dihydrolipoyl dehydrogenase: Mycsm_00516, Mycsm_01826, Mycsm_03597; glycine cleavage system T protein (aminomethyltransferase): Mycsm_03914; glycine cleavage system H protein: Mycsm_03260.

## Cysteine biosynthesis, homocysteine + serine => cysteine (module M00338, complete in this genome)
(1) L-Serine + L-Homocysteine => L-Cystathionine. L-Serine + L-Homocysteine <=> L-Cystathionine + H2O (R01290, EC 4.2.1.22). Catalysed by cystathionine beta-synthase: Mycsm_05087.
(2) L-Cystathionine <=> L-Cysteine. L-Cystathionine + H2O <=> L-Cysteine + Ammonia + 2-Oxobutanoate (R01001, EC 4.4.1.1). Catalysed by cystathionine gamma-lyase: Mycsm_02264.

## Betaine degradation, bacteria, betaine => pyruvate (module M00975, partly present)
(1) Betaine => N,N-Dimethylglycine. Reaction R13016. No gene is listed for this step.
(2) N,N-Dimethylglycine => Sarcosine. N,N-Dimethylglycine + Tetrahydrofolate + Oxygen <=> Sarcosine + 5,10-Methylenetetrahydrofolate + Hydrogen peroxide (R01564, EC 1.5.3.10). Catalysed by dimethylglycine oxidase: Mycsm_03756.
(3) Sarcosine => Glycine. Sarcosine + H2O + Oxygen <=> Glycine + Formaldehyde + Hydrogen peroxide (R00610, EC 1.5.3.1). Catalysed by sarcosine oxidase, subunit alpha: Mycsm_03761; sarcosine oxidase, subunit beta: Mycsm_03763; sarcosine oxidase, subunit delta: Mycsm_03762; sarcosine oxidase, subunit gamma: Mycsm_03760. Alternatively: Sarcosine + Tetrahydrofolate + Oxygen <=> Glycine + 5,10-Methylenetetrahydrofolate + Hydrogen peroxide (R12967, EC 1.5.3.24). Catalysed by sarcosine oxidase, subunit alpha: Mycsm_03761; sarcosine oxidase, subunit beta: Mycsm_03763; sarcosine oxidase, subunit delta: Mycsm_03762; sarcosine oxidase, subunit gamma: Mycsm_03760.
(4) Glycine <=> L-Serine. 5,10-Methylenetetrahydrofolate + Glycine + H2O <=> Tetrahydrofolate + L-Serine (R00945, EC 2.1.2.1). Catalysed by glycine hydroxymethyltransferase: Mycsm_03746, Mycsm_05067.
(5) L-Serine => Pyruvate. L-Serine <=> Pyruvate + Ammonia (R00220, EC 4.3.1.17, 4.3.1.19). Catalysed by L-serine dehydratase: Mycsm_03745, Mycsm_00013; threonine dehydratase: Mycsm_02940, Mycsm_00810.

## Further reactions
  L-Threonine <=> Glycine. L-Threonine <=> Glycine + Acetaldehyde (R00751, EC 4.1.2.48). Catalysed by threonine aldolase: Mycsm_06079.
  Sarcosine => Betaine. 2 S-Adenosyl-L-methionine + Sarcosine <=> 2 S-Adenosyl-L-homocysteine + Betaine (R10061, EC 2.1.1.157). Catalysed by sarcosine/dimethylglycine N-methyltransferase: Mycsm_00494.
  Aminoacetone => Methylglyoxal. Aminoacetone + H2O + Oxygen <=> Methylglyoxal + Ammonia + Hydrogen peroxide (R02529, EC 1.4.3.21, 1.4.3.4). Catalysed by monoamine oxidase: Mycsm_06308, Mycsm_01520, Mycsm_05788; primary-amine oxidase: Mycsm_05412, Mycsm_02367, Mycsm_03689.
  Glycine <=> L-Allothreonine. L-Allothreonine <=> Glycine + Acetaldehyde (R06171, EC 4.1.2.48). Catalysed by threonine aldolase: Mycsm_06079.
  L-Threonine => 2-Oxobutanoate. L-Threonine <=> 2-Oxobutanoate + Ammonia (R00996, EC 4.3.1.19). Catalysed by threonine dehydratase: Mycsm_02940, Mycsm_00810.
  L-Serine => L-Cysteine. L-Serine + Hydrogen sulfide <=> L-Cysteine + H2O (R00891, EC 4.2.1.22). Catalysed by cystathionine beta-synthase: Mycsm_05087.
  L-Serine => Phosphatidylserine. CDP-diacylglycerol + L-Serine <=> CMP + Phosphatidylserine (R01800, EC 2.7.8.8). Catalysed by CDP-diacylglycerol---serine O-phosphatidyltransferase: Mycsm_00472.
  L-Serine => L-Tryptophan. L-Serine + Indoleglycerol phosphate <=> L-Tryptophan + D-Glyceraldehyde 3-phosphate + H2O (R02722, EC 4.2.1.20). Catalysed by tryptophan synthase alpha chain: Mycsm_02986; tryptophan synthase beta chain: Mycsm_02985.
  D-Glycerate => 2-Phospho-D-glycerate. D-Glycerate + ATP <=> 2-Phospho-D-glycerate + ADP (R08572, EC 2.7.1.165). Catalysed by glycerate 2-kinase: Mycsm_03907, Mycsm_01517.
  2-Phospho-D-glycerate <=> 3-Phospho-D-glycerate (R01518, EC 5.4.2.11). Catalysed by 2,3-bisphosphoglycerate-dependent phosphoglycerate mutase: Mycsm_00545.

## Modules complete in this genome
  Serine biosynthesis, glycerate-3P => serine (M00020)
  Cysteine biosynthesis, homocysteine + serine => cysteine (M00338)
  Threonine biosynthesis, aspartate => homoserine => threonine (M00018)
  Betaine biosynthesis, choline => betaine (M00555)
  Glycine cleavage system (M00621)
